S68_minglc_871_04-11-2021 (andreas-wagner-uzh/community-assembly-2022): Alanine, aspartate and glutamate metabolism
Organism: an organism or community that the file does not name
4 reactions.
The model file names no subsystems; reactions are grouped by the subsystem or pathway that their identifiers have in BiGG, VMH, KEGG or MetaCyc, so a group may be only a fragment of its pathway.

1. L-Aspartate ammonia-lyase (R00490)
   L-Aspartate → NH3 + fum  (cytosol)

2. D-Aspartate:oxygen oxidoreductase (deaminating) (R00359)
   H2O + O2 + D-Aspartate → NH3 + H2O2 + Oxaloacetate  (cytosol)

3. L-Alanine:NAD+ oxidoreductase (deaminating) (R00396)
   NADH + NH3 + Pyruvate + H+ → H2O + NAD + L-Alanine  (cytosol)

4. L-Alanine:glyoxylate aminotransferase (R00369)
   L-Alanine + glx → Pyruvate + Glycine  (cytosol)